# Lysine degradation - Plantactinospora sp. BC1
KEGG pathway plab00310
Organism: Plantactinospora sp. BC1 (Prokaryotes > Bacteria > Actinomycetota > Plantactinospora)
The steps and any description are KEGG's general ones. This genome's genes are matched to them by orthology.
Class: Metabolism > Amino acid metabolism

## Reactions
- 5-Oxopentanoate <=> Glutarate. 5-Oxopentanoate + NAD+ + H2O <=> Glutarate + NADH + H+ (R02401, EC 1.2.1.20). Catalysed by succinate-semialdehyde dehydrogenase / glutarate-semialdehyde dehydrogenase: C6361_08985, C6361_21490, C6361_35715.
- (S)-2-Hydroxyglutarate => 2-Oxoglutarate. (S)-2-Hydroxyglutarate + Quinone <=> 2-Oxoglutarate + Hydroquinone (R12217, EC 1.1.5.13). Catalysed by (S)-2-hydroxyglutarate dehydrogenase: C6361_10685.
- Glutaryl-CoA => Crotonoyl-CoA. Glutaryl-CoA + Electron-transferring flavoprotein <=> Crotonoyl-CoA + Reduced electron-transferring flavoprotein + CO2 (R02488, EC 1.3.8.6). Catalysed by glutaryl-CoA dehydrogenase: C6361_19615.
- Crotonoyl-CoA => (S)-3-Hydroxybutanoyl-CoA. (S)-3-Hydroxybutanoyl-CoA <=> Crotonoyl-CoA + H2O (R03026, EC 4.2.1.17). Catalysed by enoyl-CoA hydratase: C6361_25770.
- Acetoacetyl-CoA => Acetyl-CoA. 2 Acetyl-CoA <=> CoA + Acetoacetyl-CoA (R00238, EC 2.3.1.9). Catalysed by acetyl-CoA C-acetyltransferase: C6361_01735, C6361_20155, C6361_20985, C6361_32375.
- Enzyme N6-(dihydrolipoyl)lysine => Enzyme N6-(lipoyl)lysine. Enzyme N6-(dihydrolipoyl)lysine + NAD+ <=> Enzyme N6-(lipoyl)lysine + NADH + H+ (R07618, EC 1.8.1.4). Catalysed by dihydrolipoyl dehydrogenase: lpdA (C6361_35125).
- L-Lysine <=> (3S)-3,6-Diaminohexanoate (R00461, EC 5.4.3.2). Catalysed by lysine 2,3-aminomutase: C6361_03340.
- (3S)-3,6-Diaminohexanoate <=> (3S,5S)-3,5-Diaminohexanoate (R03275, EC 5.4.3.3). Catalysed by beta-lysine 5,6-aminomutase alpha subunit: C6361_03355.
- (3S,5S)-3,5-Diaminohexanoate <=> (S)-5-Amino-3-oxohexanoic acid. (3S,5S)-3,5-Diaminohexanoate + H2O + NAD+ <=> (S)-5-Amino-3-oxohexanoic acid + Ammonia + NADH + H+ (R03349, EC 1.4.1.11). Catalysed by L-erythro-3,5-diaminohexanoate dehydrogenase: C6361_03345.
- (S)-5-Amino-3-oxohexanoic acid => Acetoacetate + L-3-Aminobutyryl-CoA. (S)-5-Amino-3-oxohexanoic acid + Acetyl-CoA <=> L-3-Aminobutyryl-CoA + Acetoacetate (R10564, EC 2.3.1.247). Catalysed by 3-keto-5-aminohexanoate cleavage enzyme: C6361_11370.
- L-3-Aminobutyryl-CoA => Crotonoyl-CoA. L-3-Aminobutyryl-CoA <=> Crotonoyl-CoA + Ammonia (R03030, EC 4.3.1.14). Catalysed by 3-aminobutyryl-CoA ammonia-lyase: C6361_03365.
- D-Lysine <=> (2R,5S)-2,5-Diaminohexanoate (R02852, EC 5.4.3.3). Catalysed by beta-lysine 5,6-aminomutase alpha subunit: C6361_03355.
- 4-Trimethylammoniobutanal => 4-Trimethylammoniobutanoate. 4-Trimethylammoniobutanal + NAD+ + H2O <=> 4-Trimethylammoniobutanoate + NADH + H+ (R03283, EC 1.2.1.3). Catalysed by aldehyde dehydrogenase (NAD+): C6361_00515, C6361_12590.
